Biosynthesis of secondary metabolites - Acutalibacter muris (part 2 of 2)
KEGG pathway amur01110
Organism: Acutalibacter muris (Prokaryotes > Bacteria > Clostridia > Acutalibacter)
The steps and any description are KEGG's general ones. This genome's genes are matched to them by orthology.

Further reactions:
- Malonyl-CoA <=> Dodecanoyl-[acyl-carrier protein]. Malonyl-CoA + Acetyl-CoA <=> Dodecanoyl-[acyl-carrier protein] (R11671). Catalysed by 3-oxoacyl-[acyl-carrier protein] reductase: ADH66_00190, ADH66_00365; [acyl-carrier-protein] S-malonyltransferase: ADH66_00195.
- Pyruvate <=> Phosphoenolpyruvate. ATP + Pyruvate <=> ADP + Phosphoenolpyruvate (R00200, EC 2.7.1.40). Catalysed by pyruvate kinase: ADH66_00735.
- Pyruvate <=> Acetyl-CoA. 2 Reduced ferredoxin + Acetyl-CoA + CO2 + 2 H+ <=> 2 Oxidized ferredoxin + Pyruvate + CoA (R01196, EC 1.2.7.1, 1.2.7.11). Catalysed by 2-oxoglutarate/2-oxoacid ferredoxin oxidoreductase subunit alpha: ADH66_06680; 2-oxoglutarate/2-oxoacid ferredoxin oxidoreductase subunit beta: ADH66_06685; pyruvate-ferredoxin/flavodoxin oxidoreductase: ADH66_08495.
- Oxaloacetate <=> Phosphoenolpyruvate. GTP + Oxaloacetate <=> GDP + Phosphoenolpyruvate + CO2 (R00431, EC 4.1.1.32). Catalysed by phosphoenolpyruvate carboxykinase (GTP): ADH66_14485.
- Oxaloacetate <=> Phosphoenolpyruvate. ITP + Oxaloacetate <=> IDP + Phosphoenolpyruvate + CO2 (R00726, EC 4.1.1.32). Catalysed by phosphoenolpyruvate carboxykinase (GTP): ADH66_14485.
- L-Tyrosine <=> 3-(4-Hydroxyphenyl)pyruvate. L-Tyrosine + 2-Oxoglutarate <=> 3-(4-Hydroxyphenyl)pyruvate + L-Glutamate (R00734, EC 2.6.1.9). Catalysed by histidinol-phosphate aminotransferase: ADH66_11590.
- Dimethylallyl diphosphate <=> tRNA containing 6-isopentenyladenosine. Dimethylallyl diphosphate + tRNA adenine <=> Diphosphate + tRNA containing 6-isopentenyladenosine (R01122, EC 2.5.1.75). Catalysed by tRNA dimethylallyltransferase: ADH66_06550.
- 2-Oxoglutarate <=> Succinyl-CoA. 2 Reduced ferredoxin + Succinyl-CoA + CO2 + 2 H+ <=> 2 Oxidized ferredoxin + 2-Oxoglutarate + CoA (R01197, EC 1.2.7.11, 1.2.7.3). Catalysed by 2-oxoglutarate/2-oxoacid ferredoxin oxidoreductase subunit alpha: ADH66_06680; 2-oxoglutarate/2-oxoacid ferredoxin oxidoreductase subunit beta: ADH66_06685; 2-oxoglutarate ferredoxin oxidoreductase subunit delta: ADH66_06675; 2-oxoglutarate ferredoxin oxidoreductase subunit gamma: ADH66_06690.
- L-Glutamate <=> 2-Oxoglutarate. 2 L-Glutamate + NADP+ <=> L-Glutamine + 2-Oxoglutarate + NADPH + H+ (R00114, EC 1.4.1.13). Catalysed by glutamate synthase (NADPH) small chain: ADH66_02330.
- L-Glutamate <=> L-Glutamyl 5-phosphate. ATP + L-Glutamate <=> ADP + L-Glutamyl 5-phosphate (R00239, EC 2.7.2.11). Catalysed by glutamate 5-kinase: ADH66_06475.
- L-Glutamate <=> N-Acetyl-L-glutamate. Acetyl-CoA + L-Glutamate <=> CoA + N-Acetyl-L-glutamate (R00259, EC 2.3.1.1). Catalysed by glutamate N-acetyltransferase / amino-acid N-acetyltransferase: ADH66_08555.
- N-Acetyl-L-glutamate <=> N-Acetyl-L-glutamate 5-phosphate. ATP + N-Acetyl-L-glutamate <=> ADP + N-Acetyl-L-glutamate 5-phosphate (R02649, EC 2.7.2.8). Catalysed by acetylglutamate kinase: ADH66_08565.
- L-Glutamate + L-Aspartate 4-semialdehyde <=> 2-Oxoglutarate + L-2,4-Diaminobutanoate (R06977, EC 2.6.1.76). Catalysed by diaminobutyrate-2-oxoglutarate transaminase: ADH66_01965.
- 3-Phospho-D-glycerate <=> 3-Phospho-D-glyceroyl phosphate. ATP + 3-Phospho-D-glycerate <=> ADP + 3-Phospho-D-glyceroyl phosphate (R01512, EC 2.7.2.3). Catalysed by phosphoglycerate kinase: ADH66_04350.
- 3-Phospho-D-glycerate <=> 3-Phosphonooxypyruvate. 3-Phospho-D-glycerate + NAD+ <=> 3-Phosphonooxypyruvate + NADH + H+ (R01513, EC 1.1.1.95). Catalysed by D-3-phosphoglycerate dehydrogenase / 2-oxoglutarate reductase: ADH66_14150.
- L-Serine <=> Pyruvate. L-Serine <=> Pyruvate + Ammonia (R00220, EC 4.3.1.17, 4.3.1.19). Catalysed by L-serine dehydratase: ADH66_18680; threonine dehydratase: ADH66_04610.
- O-Phospho-L-serine <=> 3-Phosphonooxypyruvate. O-Phospho-L-serine + 2-Oxoglutarate <=> 3-Phosphonooxypyruvate + L-Glutamate (R04173, EC 2.6.1.52). Catalysed by phosphoserine aminotransferase: ADH66_14145.
- L-Cystathionine <=> L-Homocysteine. L-Cystathionine + H2O <=> L-Homocysteine + Ammonia + Pyruvate (R01286, EC 4.4.1.13). Catalysed by cysteine-S-conjugate beta-lyase: ADH66_05060.
- L-Homocysteine <=> L-Methionine. 5-Methyltetrahydrofolate + L-Homocysteine <=> Tetrahydrofolate + L-Methionine (R00946, EC 2.1.1.13). Catalysed by 5-methyltetrahydrofolate--homocysteine methyltransferase: ADH66_08970.
- 2-(2'-Methylthio)ethylmalic acid <=> 3-(2'-Methylthio)ethylmalic acid (R08620, EC 4.2.1.170). Catalysed by 3-isopropylmalate/(R)-2-methylmalate dehydratase large subunit: ADH66_16395.
- 2-Oxo-5-methylthiopentanoic acid <=> Homomethionine. 2-Oxo-5-methylthiopentanoic acid + L-Amino acid <=> Homomethionine + 2-Oxo acid (R08622, EC 2.6.1.-). Catalysed by branched-chain amino acid aminotransferase: ADH66_02575.
- D-Glycerate <=> 2-Phospho-D-glycerate. D-Glycerate + ATP <=> 2-Phospho-D-glycerate + ADP (R08572, EC 2.7.1.165). Catalysed by glycerate 2-kinase: ADH66_08100.
- 2-Phospho-D-glycerate <=> Phosphoenolpyruvate. 2-Phospho-D-glycerate <=> Phosphoenolpyruvate + H2O (R00658, EC 4.2.1.11). Catalysed by enolase 1/2/3: ADH66_06695.
- 2-Phospho-D-glycerate <=> 3-Phospho-D-glycerate (R01518, EC 5.4.2.12). Catalysed by 2,3-bisphosphoglycerate-independent phosphoglycerate mutase: ADH66_04335.
- Ammonia <=> L-Glutamine. L-Glutamine + H2O <=> L-Glutamate + Ammonia (R00256, EC 3.5.1.2, 6.3.5.5). Catalysed by glutaminase: ADH66_03445; carbamoyl-phosphate synthase large subunit: ADH66_13245, ADH66_15430; carbamoyl-phosphate synthase small subunit: ADH66_13250.
- L-Proline <=> (S)-1-Pyrroline-5-carboxylate. L-Proline + NAD+ <=> (S)-1-Pyrroline-5-carboxylate + NADH + H+ (R01248, EC 1.5.1.2). Catalysed by pyrroline-5-carboxylate reductase: ADH66_06465.
- L-Proline <=> (S)-1-Pyrroline-5-carboxylate. L-Proline + NADP+ <=> (S)-1-Pyrroline-5-carboxylate + NADPH + H+ (R01251, EC 1.5.1.2). Catalysed by pyrroline-5-carboxylate reductase: ADH66_06465.
- ATP + Glycerol <=> ADP + sn-Glycerol 3-phosphate (R00847, EC 2.7.1.30). Catalysed by glycerol kinase: ADH66_03015, ADH66_13205.
- Phosphatidate <=> CDP-diacylglycerol. CTP + Phosphatidate <=> Diphosphate + CDP-diacylglycerol (R01799, EC 2.7.7.41). Catalysed by phosphatidate cytidylyltransferase: ADH66_11655.
- Phosphatidate <=> 1-Acyl-sn-glycerol 3-phosphate. Phosphatidate + CoA <=> 1-Acyl-sn-glycerol 3-phosphate + Acyl-CoA (R02241, EC 2.3.1.51). Catalysed by 1-acyl-sn-glycerol-3-phosphate acyltransferase: ADH66_00510.
- 1,2-Diacyl-sn-glycerol <=> Phosphatidate. ATP + 1,2-Diacyl-sn-glycerol <=> ADP + Phosphatidate (R02240, EC 2.7.1.107). Catalysed by diacylglycerol kinase (ATP): ADH66_00460.
- Phosphatidylethanolamine <=> Phosphatidyl-N-methylethanolamine. S-Adenosyl-L-methionine + Phosphatidylethanolamine <=> S-Adenosyl-L-homocysteine + Phosphatidyl-N-methylethanolamine (R02056, EC 2.1.1.17). Catalysed by phosphatidylethanolamine/phosphatidyl-N-methylethanolamine N-methyltransferase: ADH66_05070.
- Phosphatidyl-N-methylethanolamine <=> Phosphatidyl-N-dimethylethanolamine. S-Adenosyl-L-methionine + Phosphatidyl-N-methylethanolamine <=> S-Adenosyl-L-homocysteine + Phosphatidyl-N-dimethylethanolamine (R03424, EC 2.1.1.71). Catalysed by phosphatidylethanolamine/phosphatidyl-N-methylethanolamine N-methyltransferase: ADH66_05070.
- Phosphatidyl-N-dimethylethanolamine <=> Phosphatidylcholine. S-Adenosyl-L-methionine + Phosphatidyl-N-dimethylethanolamine <=> S-Adenosyl-L-homocysteine + Phosphatidylcholine (R01320, EC 2.1.1.71). Catalysed by phosphatidylethanolamine/phosphatidyl-N-methylethanolamine N-methyltransferase: ADH66_05070.
- L-Glutamate 5-semialdehyde <=> L-Glutamyl 5-phosphate. L-Glutamate 5-semialdehyde + Orthophosphate + NADP+ <=> L-Glutamyl 5-phosphate + NADPH + H+ (R03313, EC 1.2.1.41). Catalysed by glutamate-5-semialdehyde dehydrogenase: ADH66_06470.
- N-Acetyl-L-glutamate 5-semialdehyde <=> N-Acetyl-L-glutamate 5-phosphate. N-Acetyl-L-glutamate 5-semialdehyde + Orthophosphate + NADP+ <=> N-Acetyl-L-glutamate 5-phosphate + NADPH + H+ (R03443, EC 1.2.1.38). Catalysed by N-acetyl-gamma-glutamyl-phosphate reductase: ADH66_08550.
- sn-Glycerol 3-phosphate <=> Glycerone phosphate. sn-Glycerol 3-phosphate + NAD+ <=> Glycerone phosphate + NADH + H+ (R00842, EC 1.1.1.94). Catalysed by glycerol-3-phosphate dehydrogenase (NAD(P)+): gpsA (ADH66_16610).
- sn-Glycerol 3-phosphate <=> Glycerone phosphate. sn-Glycerol 3-phosphate + NADP+ <=> Glycerone phosphate + NADPH + H+ (R00844, EC 1.1.1.94). Catalysed by glycerol-3-phosphate dehydrogenase (NAD(P)+): gpsA.
- sn-Glycerol 3-phosphate <=> Glycerone phosphate. sn-Glycerol 3-phosphate + FAD <=> Glycerone phosphate + FADH2 (R00848, EC 1.1.5.3). Catalysed by glycerol-3-phosphate dehydrogenase: ADH66_00415.
- sn-Glycerol 3-phosphate <=> 1-Acyl-sn-glycerol 3-phosphate. Acyl phosphate + sn-Glycerol 3-phosphate <=> 1-Acyl-sn-glycerol 3-phosphate + Orthophosphate (R12241, EC 2.3.1.275). Catalysed by acyl phosphate:glycerol-3-phosphate acyltransferase: ADH66_04255.
- D-Ribulose 5-phosphate <=> D-Xylulose 5-phosphate (R01529, EC 5.1.3.1). Catalysed by ribulose-phosphate 3-epimerase: ADH66_19360.
- D-Fructose 6-phosphate <=> D-Fructose 1,6-bisphosphate. ATP + D-Fructose 6-phosphate <=> ADP + D-Fructose 1,6-bisphosphate (R00756, EC 2.7.1.11). Catalysed by 6-phosphofructokinase 1: ADH66_09365; ATP-dependent phosphofructokinase / diphosphate-dependent phosphofructokinase: ADH66_08435.
- D-Fructose 1,6-bisphosphate <=> Glycerone phosphate + D-Glyceraldehyde 3-phosphate (R01068, EC 4.1.2.13). Catalysed by fructose-bisphosphate aldolase, class II: ADH66_05490, ADH66_11675.
- D-Glyceraldehyde 3-phosphate <=> Glycerone phosphate (R01015, EC 5.3.1.1). Catalysed by triosephosphate isomerase (TIM): ADH66_04345.
- D-Glyceraldehyde 3-phosphate <=> 3-Phospho-D-glyceroyl phosphate. D-Glyceraldehyde 3-phosphate + Orthophosphate + NAD+ <=> 3-Phospho-D-glyceroyl phosphate + NADH + H+ (R01061, EC 1.2.1.12). Catalysed by glyceraldehyde 3-phosphate dehydrogenase (phosphorylating): ADH66_13725.
- D-Glyceraldehyde 3-phosphate + D-Fructose 6-phosphate <=> D-Erythrose 4-phosphate + D-Xylulose 5-phosphate. D-Fructose 6-phosphate + D-Glyceraldehyde 3-phosphate <=> D-Erythrose 4-phosphate + D-Xylulose 5-phosphate (R01067, EC 2.2.1.1). Catalysed by transketolase: ADH66_03020, ADH66_03025, ADH66_07385, ADH66_07390, ADH66_11435, ADH66_11440.
- D-Glyceraldehyde 3-phosphate + Sedoheptulose 7-phosphate <=> D-Xylulose 5-phosphate + D-Ribose 5-phosphate. Sedoheptulose 7-phosphate + D-Glyceraldehyde 3-phosphate <=> D-Ribose 5-phosphate + D-Xylulose 5-phosphate (R01641, EC 2.2.1.1). Catalysed by transketolase: ADH66_03020, ADH66_03025, ADH66_07385, ADH66_07390, ADH66_11435, ADH66_11440.
- D-Ribose 5-phosphate <=> 5-Phospho-alpha-D-ribose 1-diphosphate. ATP + D-Ribose 5-phosphate <=> AMP + 5-Phospho-alpha-D-ribose 1-diphosphate (R01049, EC 2.7.6.1). Catalysed by ribose-phosphate pyrophosphokinase: ADH66_16175.
- D-Ribose 5-phosphate <=> D-Ribulose 5-phosphate (R01056, EC 5.3.1.6). Catalysed by ribose 5-phosphate isomerase B: ADH66_10350.
- D-Fructose 6-phosphate <=> D-Fructose 1,6-bisphosphate. Diphosphate + D-Fructose 6-phosphate <=> Orthophosphate + D-Fructose 1,6-bisphosphate (R00764, EC 2.7.1.90). Catalysed by ATP-dependent phosphofructokinase / diphosphate-dependent phosphofructokinase: ADH66_08435.
- L-2-Aminoadipate <=> 2-Oxoadipate. L-2-Aminoadipate + 2-Oxoglutarate <=> 2-Oxoadipate + L-Glutamate (R01939, EC 2.6.1.39). Catalysed by 2-aminoadipate transaminase: ADH66_18665.
- Indole <=> L-Tryptophan. L-Serine + Indole <=> L-Tryptophan + H2O (R00674, EC 4.2.1.20). Catalysed by tryptophan synthase beta chain: ADH66_02780.
- Prephenate <=> 3-(4-Hydroxyphenyl)pyruvate. Prephenate + NAD+ <=> 3-(4-Hydroxyphenyl)pyruvate + CO2 + NADH + H+ (R01728, EC 1.3.1.12). Catalysed by prephenate dehydrogenase: ADH66_04515.
- Isocitrate <=> Oxalosuccinate. Isocitrate + NADP+ <=> Oxalosuccinate + NADPH + H+ (R01899, EC 1.1.1.42). Catalysed by isocitrate dehydrogenase: ADH66_04960.
- Oxalosuccinate <=> 2-Oxoglutarate. Oxalosuccinate <=> 2-Oxoglutarate + CO2 (R00268, EC 1.1.1.42). Catalysed by isocitrate dehydrogenase: ADH66_04960.
- (S)-Malate <=> Fumarate. (S)-Malate <=> Fumarate + H2O (R01082, EC 4.2.1.2). Catalysed by fumarate hydratase subunit alpha: ADH66_11395; fumarate hydratase subunit beta: ADH66_13750.
- D-Glucose 1-phosphate <=> alpha-D-Glucose 6-phosphate (R00959, EC 5.4.2.2). Catalysed by phosphoglucomutase: ADH66_00370.
- alpha-D-Glucose 6-phosphate <=> beta-D-Glucose 6-phosphate (R02739, EC 5.3.1.9). Catalysed by glucose-6-phosphate isomerase: ADH66_04220.
- D-Glucono-1,5-lactone 6-phosphate <=> 6-Phospho-D-gluconate. D-Glucono-1,5-lactone 6-phosphate + H2O <=> 6-Phospho-D-gluconate (R02035, EC 3.1.1.31). Catalysed by 6-phosphogluconolactonase: ADH66_02415.
- alpha-D-Glucose 6-phosphate <=> beta-D-Fructose 6-phosphate (R02740, EC 5.3.1.9). Catalysed by glucose-6-phosphate isomerase: ADH66_04220.
- alpha-D-Glucose 6-phosphate <=> D-Fructose 6-phosphate (R13199, EC 5.3.1.9). Catalysed by glucose-6-phosphate isomerase: ADH66_04220.
- D-Glucose 1-phosphate <=> D-Glucose 6-phosphate (R08639, EC 5.4.2.2). Catalysed by phosphoglucomutase: ADH66_00370.
- D-Glucose 6-phosphate <=> D-Glucose. ATP + D-Glucose <=> ADP + D-Glucose 6-phosphate (R00299, EC 2.7.1.2). Catalysed by glucokinase: ADH66_08615.
- D-Glucose 6-phosphate <=> D-Fructose 6-phosphate (R00771, EC 5.3.1.9). Catalysed by glucose-6-phosphate isomerase: ADH66_04220.
- Starch <=> D-Glucose 1-phosphate. Starch + Orthophosphate <=> Amylose + D-Glucose 1-phosphate (R02111, EC 2.4.1.1). Catalysed by glycogen phosphorylase: ADH66_02555, ADH66_14405; 4-alpha-glucanotransferase: ADH66_02560.
- L-Homoserine <=> O-Succinyl-L-homoserine. Succinyl-CoA + L-Homoserine <=> CoA + O-Succinyl-L-homoserine (R01777, EC 2.3.1.46). Catalysed by homoserine O-succinyltransferase/O-acetyltransferase: ADH66_02855.
- L-Threonine <=> 2-Oxobutanoate. L-Threonine <=> 2-Oxobutanoate + Ammonia (R00996, EC 4.3.1.19). Catalysed by threonine dehydratase: ADH66_04610.
- Aminofructose 6-phosphate <=> Iminoerythrose 4-phosphate. Aminofructose 6-phosphate + D-Ribose 5-phosphate <=> Iminoerythrose 4-phosphate + Sedoheptulose 7-phosphate (R06590, EC 2.2.1.1). Catalysed by transketolase: ADH66_03020, ADH66_03025, ADH66_07385, ADH66_07390, ADH66_11435, ADH66_11440.
- AMP <=> ADP. ATP + AMP <=> 2 ADP (R00127, EC 2.7.4.3). Catalysed by adenylate kinase: ADH66_18405.
- IMP <=> 1-(5'-Phosphoribosyl)-5-formamido-4-imidazolecarboxamide. IMP + H2O <=> 1-(5'-Phosphoribosyl)-5-formamido-4-imidazolecarboxamide (R01127, EC 3.5.4.10). Catalysed by phosphoribosylaminoimidazolecarboxamide formyltransferase / IMP cyclohydrolase: ADH66_11495; IMP cyclohydrolase: ADH66_11490.
- IMP <=> Xanthosine 5'-phosphate. IMP + NAD+ + H2O <=> Xanthosine 5'-phosphate + NADH + H+ (R01130, EC 1.1.1.205). Catalysed by IMP dehydrogenase: ADH66_19465.
- Xanthosine 5'-phosphate <=> Xanthine. Xanthosine 5'-phosphate + Diphosphate <=> Xanthine + 5-Phospho-alpha-D-ribose 1-diphosphate (R02142, EC 2.4.2.8). Catalysed by hypoxanthine phosphoribosyltransferase: ADH66_17720.
- Xanthosine 5'-phosphate <=> Xanthosine. Xanthosine 5'-phosphate + H2O <=> Xanthosine + Orthophosphate (R02719, EC 3.1.3.5). Catalysed by 5'/3'-nucleotidase: ADH66_14475.
- Xanthosine <=> Xanthine. Xanthosine + Orthophosphate <=> Xanthine + alpha-D-Ribose 1-phosphate (R02297, EC 2.4.2.1). Catalysed by purine-nucleoside phosphorylase: ADH66_12270.
- L-Asparagine <=> L-Aspartate. ATP + L-Aspartate + Ammonia <=> AMP + Diphosphate + L-Asparagine (R00483, EC 6.3.1.1). Catalysed by aspartate--ammonia ligase: ADH66_16600.
- L-Asparagine <=> L-Aspartate. L-Asparagine + H2O <=> L-Aspartate + Ammonia (R00485, EC 3.5.1.1). Catalysed by L-asparaginase: ADH66_16570.
- L-Asparagine <=> L-Aspartate. ATP + L-Aspartate + L-Glutamine + H2O <=> AMP + Diphosphate + L-Asparagine + L-Glutamate (R00578, EC 6.3.5.4). Catalysed by asparagine synthase (glutamine-hydrolysing): ADH66_01185, ADH66_09305, ADH66_13110.
- (S)-Lactate <=> Pyruvate. (S)-Lactate + NAD+ <=> Pyruvate + NADH + H+ (R00703, EC 1.1.1.27). Catalysed by L-lactate dehydrogenase: ADH66_13880.
- Ethanol <=> Acetaldehyde. Ethanol + NAD+ <=> Acetaldehyde + NADH + H+ (R00754, EC 1.1.1.1). Catalysed by acetaldehyde dehydrogenase / alcohol dehydrogenase: ADH66_04705.
- 5-Phosphoribosylamine <=> 5-Phospho-alpha-D-ribose 1-diphosphate. 5-Phosphoribosylamine + Diphosphate + L-Glutamate <=> L-Glutamine + 5-Phospho-alpha-D-ribose 1-diphosphate + H2O (R01072, EC 2.4.2.14). Catalysed by amidophosphoribosyltransferase: ADH66_05310, ADH66_13105.
- L-Leucine <=> 4-Methyl-2-oxopentanoate. L-Leucine + 2-Oxoglutarate <=> 4-Methyl-2-oxopentanoate + L-Glutamate (R01090, EC 2.6.1.42). Catalysed by branched-chain amino acid aminotransferase: ADH66_02575.
- alpha-D-Glucose <=> beta-D-Glucose (R01602, EC 5.1.3.3). Catalysed by aldose 1-epimerase: ADH66_08620, ADH66_16030.
- beta-D-Glucose <=> beta-D-Glucose 6-phosphate. ATP + beta-D-Glucose <=> ADP + beta-D-Glucose 6-phosphate (R01600, EC 2.7.1.2). Catalysed by glucokinase: ADH66_08615.
- alpha-D-Glucose <=> alpha-D-Glucose 6-phosphate. ATP + alpha-D-Glucose <=> ADP + alpha-D-Glucose 6-phosphate (R01786, EC 2.7.1.2). Catalysed by glucokinase: ADH66_08615.
- N-Acetylornithine <=> N-Acetyl-L-glutamate 5-semialdehyde. N-Acetylornithine + 2-Oxoglutarate <=> N-Acetyl-L-glutamate 5-semialdehyde + L-Glutamate (R02283, EC 2.6.1.11). Catalysed by acetylornithine/N-succinyldiaminopimelate aminotransferase: ADH66_08570.
- Prunasin <=> Mandelonitrile. Prunasin + H2O <=> Mandelonitrile + D-Glucose (R02558, EC 3.2.1.21). Catalysed by beta-glucosidase: ADH66_02435, ADH66_11300, ADH66_13945.
- Prunasin <=> Amygdalin. Prunasin + D-Glucose <=> Amygdalin + H2O (R02985, EC 3.2.1.21). Catalysed by beta-glucosidase: ADH66_02435, ADH66_11300, ADH66_13945.
- 5-Phosphoribosylamine <=> 5'-Phosphoribosylglycinamide. ATP + 5-Phosphoribosylamine + Glycine <=> ADP + Orthophosphate + 5'-Phosphoribosylglycinamide (R04144, EC 6.3.4.13). Catalysed by phosphoribosylamine---glycine ligase: ADH66_11505.
- 5'-Phosphoribosylglycinamide <=> 5'-Phosphoribosyl-N-formylglycinamide. 10-Formyltetrahydrofolate + 5'-Phosphoribosylglycinamide <=> Tetrahydrofolate + 5'-Phosphoribosyl-N-formylglycinamide (R04325, EC 2.1.2.2). Catalysed by phosphoribosylglycinamide formyltransferase 1: ADH66_11485.
- 5'-Phosphoribosyl-N-formylglycinamide <=> 2-(Formamido)-N1-(5'-phosphoribosyl)acetamidine. ATP + 5'-Phosphoribosyl-N-formylglycinamide + L-Glutamine + H2O <=> ADP + Orthophosphate + 2-(Formamido)-N1-(5'-phosphoribosyl)acetamidine + L-Glutamate (R04463, EC 6.3.5.3). Catalysed by phosphoribosylformylglycinamidine synthase: ADH66_19295.
- 2-(Formamido)-N1-(5'-phosphoribosyl)acetamidine <=> Aminoimidazole ribotide. ATP + 2-(Formamido)-N1-(5'-phosphoribosyl)acetamidine <=> ADP + Orthophosphate + Aminoimidazole ribotide (R04208, EC 6.3.3.1). Catalysed by phosphoribosylformylglycinamidine cyclo-ligase: ADH66_11480, ADH66_12105.
- 5-Carboxyamino-1-(5-phospho-D-ribosyl)imidazole <=> 1-(5-Phospho-D-ribosyl)-5-amino-4-imidazolecarboxylate (R07405, EC 5.4.99.18). Catalysed by 5-(carboxyamino)imidazole ribonucleotide mutase: ADH66_11470.
- 1-(5-Phospho-D-ribosyl)-5-amino-4-imidazolecarboxylate <=> 1-(5'-Phosphoribosyl)-5-amino-4-(N-succinocarboxamide)-imidazole. ATP + 1-(5-Phospho-D-ribosyl)-5-amino-4-imidazolecarboxylate + L-Aspartate <=> ADP + Orthophosphate + 1-(5'-Phosphoribosyl)-5-amino-4-(N-succinocarboxamide)-imidazole (R04591, EC 6.3.2.6). Catalysed by phosphoribosylaminoimidazole-succinocarboxamide synthase: ADH66_00695.
- 1-(5'-Phosphoribosyl)-5-amino-4-(N-succinocarboxamide)-imidazole <=> 1-(5'-Phosphoribosyl)-5-amino-4-imidazolecarboxamide. 1-(5'-Phosphoribosyl)-5-amino-4-(N-succinocarboxamide)-imidazole <=> Fumarate + 1-(5'-Phosphoribosyl)-5-amino-4-imidazolecarboxamide (R04559, EC 4.3.2.2). Catalysed by adenylosuccinate lyase: ADH66_14025.
- 1-(5'-Phosphoribosyl)-5-amino-4-imidazolecarboxamide <=> 1-(5'-Phosphoribosyl)-5-formamido-4-imidazolecarboxamide. 10-Formyltetrahydrofolate + 1-(5'-Phosphoribosyl)-5-amino-4-imidazolecarboxamide <=> Tetrahydrofolate + 1-(5'-Phosphoribosyl)-5-formamido-4-imidazolecarboxamide (R04560, EC 2.1.2.3). Catalysed by phosphoribosylaminoimidazolecarboxamide formyltransferase / IMP cyclohydrolase: ADH66_11495.
- UDP-glucose <=> D-Glucose 1-phosphate. UTP + D-Glucose 1-phosphate <=> Diphosphate + UDP-glucose (R00289, EC 2.7.7.9). Catalysed by UTP--glucose-1-phosphate uridylyltransferase: ADH66_01875.
- D-Fructose <=> D-Fructose 6-phosphate. ATP + D-Fructose <=> ADP + D-Fructose 6-phosphate (R00760, EC 2.7.1.4). Catalysed by fructokinase: ADH66_00805.
- Sucrose <=> D-Fructose. Sucrose + H2O <=> D-Fructose + D-Glucose (R00801, EC 3.2.1.26). Catalysed by beta-fructofuranosidase: ADH66_05485.

Other genes on the map:
- ADH66_01435: pyruvate, phosphate dikinase [K01006; EC 2.7.9.1]
- ADH66_14875: phosphate acyltransferase [K03621; EC 2.3.1.274]

Modules complete in this genome:
- Lysine biosynthesis, DAP aminotransferase pathway, aspartate => lysine (M00527)
- Valine/isoleucine biosynthesis, pyruvate => valine / 2-oxobutanoate => isoleucine (M00019)
- Cysteine biosynthesis, serine => cysteine (M00021)
- Threonine biosynthesis, aspartate => homoserine => threonine (M00018)
- Leucine biosynthesis, 2-oxoisovalerate => 2-oxoisocaproate (M00432)

Related pathways:
- Glycolysis / Gluconeogenesis; Citrate cycle (TCA cycle); Pentose phosphate pathway; Arginine biosynthesis; Purine metabolism; Alanine, aspartate and glutamate metabolism; Glycine, serine and threonine metabolism; Monobactam biosynthesis; Cysteine and methionine metabolism; Valine, leucine and isoleucine degradation; Valine, leucine and isoleucine biosynthesis; Lysine biosynthesis; Carbapenem biosynthesis; Histidine metabolism; Phenylalanine, tyrosine and tryptophan biosynthesis; Novobiocin biosynthesis; Cyanoamino acid metabolism; Starch and sucrose metabolism; Streptomycin biosynthesis; Polyketide sugar unit biosynthesis; Acarbose and validamycin biosynthesis; Glycerophospholipid metabolism; Glyoxylate and dicarboxylate metabolism; Butanoate metabolism; Riboflavin metabolism; Pantothenate and CoA biosynthesis; Porphyrin metabolism; Terpenoid backbone biosynthesis; Biosynthesis of various plant secondary metabolites
